One subsystem of Path2Models BMID000000140466, a genome-scale metabolic model of Macaca mulatta: 4 reactions and 10 genes.
The model assigns no subsystems; reactions are grouped by the KEGG pathway of their KEGG reaction, so a group may be only a fragment of its pathway. Arrows are two-way because the pipeline did not curate directions.

1. ATP:D-glucose 6-phosphotransferase, EC 2.7.1.1, 2.7.1.2
   H(+) + beta-D-glucose 6-phosphate(2-) + ADP <=> ATP + D-glucopyranose  (intracellular)
   Genes: HK3 or HK2 or HK1 or HKDC1 or GCK

2. 1D-myo-inositol-3-phosphate lyase (isomerizing), EC 5.5.1.4
   beta-D-glucose 6-phosphate(2-) <=> 1D-myo-inositol 3-phosphate(2-)  (intracellular)
   Genes: ISYNA1

3. 1D-myo-Inositol 3-phosphate phosphohydrolase, EC 3.1.3.25
   H2O + 1D-myo-inositol 3-phosphate(2-) <=> myo-inositol + phosphate  (intracellular)
   Genes: BPNT2 or IMPA1 or IMPA2

4. dTDPglucose 4,6-hydro-lyase, EC 4.2.1.46
   H2O + dTDP-4-dehydro-6-deoxy-alpha-D-glucose <=> dTDP-alpha-D-glucose  (intracellular)
   Genes: TGDS

Genes: HK3, HK2, HK1, HKDC1, GCK, ISYNA1, BPNT2, IMPA1, IMPA2, TGDS

Subsystem: Streptomycin biosynthesis